# Folate transport and metabolism - Clostridium felsineum DSM 793
KEGG pathway caun04981
Organism: Clostridium felsineum DSM 793 (Prokaryotes > Bacteria > Clostridia > Clostridium)
Derived from the reference map by orthology, which does not show that the pathway is active here.
Class: Organismal Systems > Digestive system

## Genes
yqgN (CLAUR_012090): putative protein YqgN [K01934; EC 6.3.3.2]
CLAUR_019840: IS1595 family transposase ISSsu9 [K00287; EC 1.5.1.3]
glyA (CLAUR_002220): Serine hydroxymethyltransferase [K00600; EC 2.1.2.1]
thyA1 (CLAUR_019830): Thymidylate synthase 1 [K00560; EC 2.1.1.45]
mmuM (CLAUR_032170): Homocysteine S-methyltransferase [K00547; EC 2.1.1.10]
metH (CLAUR_018410): Methionine synthase [K00548; EC 2.1.1.13]
